Tyrosine, Tryptophan, and Phenylalanine Metabolism in Saccharomyces cerevisiae S288C
Subsystem of Results_151012_ethanol_0.25_iMM904_NADcorrected_1127_FTHFLm (tlawrence3/Tasmanian-Devil), a genome-scale metabolic model of Saccharomyces cerevisiae S288C. It holds 14 reactions and 15 genes.
The model file names no subsystems; reactions are grouped by the subsystem or pathway that their identifiers have in BiGG, VMH, KEGG or MetaCyc, so a group may be only a fragment of its pathway.

reaction | equation | compartment | EC | gene rule | PMID
Chorismate synthase | 5 O 1 Carboxyvinyl 3 phosphoshikimate -> chorismate + Phosphate | cytosol | 4.2.3.5 | ARO2 [YGL148W] | -
Chorismate mutase | chorismate -> Prephenate | cytosol | 5.4.99.5 | ARO7 [YPR060C] | -
Prephenate dehydrogenase | Nicotinamide adenine dinucleotide + Prephenate -> 3 4 Hydroxyphenyl pyruvate + CO2 + Nicotinamide adenine dinucleotide reduced | cytosol | 1.3.1.12 | - | -
Tyrosine transaminase  irreversible | 3 4 Hydroxyphenyl pyruvate + L_Glutamate -> 2_Oxoglutarate + L_Tyrosine | cytosol | 2.6.1.1, 2.6.1.5, 2.6.1.57 | ARO8 [YGL202W] or ARO9 [YHR137W] or AAT2 [YLR027C] | -
Phenylalanine transaminase | 2_Oxoglutarate + L_Phenylalanine <-> L_Glutamate + Phenylpyruvate | cytosol | 2.6.1.1, 2.6.1.5, 2.6.1.57 | ARO9 [YHR137W] or ARO8 [YGL202W] | -
L tyrosine N formyltransferase | 10_Formyltetrahydrofolate + L_Tyrosine -> N Formyl L tyrosine + H + 5 6 7 8 Tetrahydrofolate | cytosol | - | DIT1 [YDR403W] | -
N formyltyrosine oxidase | 2 N Formyl L tyrosine + H + Nicotinamide adenine dinucleotide phosphate reduced -> N N bisformyl dityrosine + Nicotinamide adenine dinucleotide phosphate | cytosol | - | DIT2 [YDR402C] and NCP1 [YHR042W] | -
Prephenate dehydrogenase  NADP | Nicotinamide adenine dinucleotide phosphate + Prephenate -> 3 4 Hydroxyphenyl pyruvate + CO2 + Nicotinamide adenine dinucleotide phosphate reduced | cytosol | 1.3.1.13 | TYR1 [YBR166C] | -
2 deoxy D arabino heptulosonate 7 phosphate synthetase  mitochondrial | D Erythrose 4 phosphate + H2O + Phosphoenolpyruvate -> 2 Dehydro 3 deoxy D arabino heptonate 7 phosphate + Phosphate | mitochondrion | 2.5.1.54 | ARO3 [YDR035W] | -
3-dehydroquinate synthase | 2 Dehydro 3 deoxy D arabino heptonate 7 phosphate -> 3_Dehydroquinate + Phosphate | cytosol | 4.2.3.4 | ARO1 [YDR127W] | -
3-dehydroquinate dehydratase, irreversible | 3_Dehydroquinate -> 3_Dehydroshikimate + H2O | cytosol | 4.2.1.10 | ARO1 [YDR127W] | -
Diamine transaminase | Acetyl_CoA + Spermine -> N1_Acetylspermine + Coenzyme_A + H | cytosol | 2.3.1.57 | - | -
Indole 3 pyruvate decarboxylase | H + Indolepyruvate <-> CO2 + Indole 3 acetaldehyde | cytosol | 4.1.1.43, 4.1.1.74 | PDC5 [YLR134W] or PDC1 [YLR044C] or PDC6 [YGR087C] or ARO10 [YDR380W] | -
Shikimate kinase | ATP + Shikimate -> ADP + H + Shikimate 5 phosphate | cytosol | 2.7.1.71 | ARO1 [YDR127W] | -

Genes: ARO7, ARO2, ARO3, ARO1, PDC5, PDC1, PDC6, ARO10, DIT2, NCP1, ARO9, ARO8, TYR1, DIT1, AAT2